Cardiolipin Biosynthesis CL(22:5(4Z,7Z,10Z,13Z,16Z)/18:4(6Z,9Z,12Z,15Z)/18:4(6Z,9Z,12Z,15Z)/18:0) (SMP0327188)

Organism: Mus musculus
Category: Metabolite Pathway / Metabolic

Description
Cardiolipin (CL) is an important component of the inner mitochondrial membrane where it constitutes about 20% of the total lipid composition. It is essential for the optimal function of numerous enzymes that are involved in mitochondrial energy metabolism (Wikipedia). Cardiolipin biosynthesis occurs mainly in the mitochondria, but there also exists an alternative synthesis route for CDP-diacylglycerol that takes place in the endoplasmic reticulum. This second route may supplement this pathway. All membrane-localized enzymes are coloured dark green in the image. First, dihydroxyacetone phosphate (or glycerone phosphate) from glycolysis is used by the cytosolic enzyme glycerol-3-phosphate dehydrogenase [NAD(+)] to synthesize sn-glycerol 3-phosphate. Second, the mitochondrial outer membrane enzyme glycerol-3-phosphate acyltransferase esterifies an acyl-group to the sn-1 position of sn-glycerol 3-phosphate to form 1-acyl-sn-glycerol 3-phosphate (lysophosphatidic acid or LPA). Third, the enzyme 1-acyl-sn-glycerol-3-phosphate acyltransferase converts LPA into phosphatidic acid (PA or 1,2-diacyl-sn-glycerol 3-phosphate) by esterifying an acyl-group to the sn-2 position of the glycerol backbone. PA is then transferred to the inner mitochondrial membrane to continue cardiolipin synthesis. Fourth, magnesium-dependent phosphatidate cytidylyltransferase catalyzes the conversion of PA into CDP-diacylglycerol. Fifth, CDP-diacylglycerol--glycerol-3-phosphate 3-phosphatidyltransferase synthesizes phosphatidylglycerophosphate (PGP). Sixth, phosphatidylglycerophosphatase and protein-tyrosine phosphatase dephosphorylates PGP to form phosphatidylglycerol (PG). Last, cardiolipin synthase catalyzes the synthesis of cardiolipin by transferring a phosphatidyl group from a second CDP-diacylglycerol to PG. It requires a divalent metal cation cofactor.

References
PMID 3027100, PMID 3755721, PMID 3015943, PMID 1721057, PMID 16682971, PMID 16141072